# Cardiolipin Biosynthesis CL(i-13:0/a-25:0/i-17:0/i-22:0)[rac] (SMP0427849)

Organism: Mus musculus
Category: Metabolite Pathway / Metabolic

## Summary
Cardiolipin (CL) is an important component of the inner mitochondrial membrane where it constitutes about 20% of the total lipid composition. It is essential for the optimal function of numerous enzymes that are involved in mitochondrial energy metabolism (Wikipedia). Cardiolipin biosynthesis occurs mainly in the mitochondria, but there also exists an alternative synthesis route for CDP-diacylglycerol that takes place in the endoplasmic reticulum. This second route may supplement this pathway. All membrane-localized enzymes are coloured dark green in the image. First, dihydroxyacetone phosphate (or glycerone phosphate) from glycolysis is used by the cytosolic enzyme glycerol-3-phosphate dehydrogenase [NAD(+)] to synthesize sn-glycerol 3-phosphate. Second, the mitochondrial outer membrane enzyme glycerol-3-phosphate acyltransferase esterifies an acyl-group to the sn-1 position of sn-glycerol 3-phosphate to form 1-acyl-sn-glycerol 3-phosphate (lysophosphatidic acid or LPA). Third, the enzyme 1-acyl-sn-glycerol-3-phosphate acyltransferase converts LPA into phosphatidic acid (PA or 1,2-diacyl-sn-glycerol 3-phosphate) by esterifying an acyl-group to the sn-2 position of the glycerol backbone. PA is then transferred to the inner mitochondrial membrane to continue cardiolipin synthesis. Fourth, magnesium-dependent phosphatidate cytidylyltransferase catalyzes the conversion of PA into CDP-diacylglycerol. Fifth, CDP-diacylglycerol--glycerol-3-phosphate 3-phosphatidyltransferase synthesizes phosphatidylglycerophosphate (PGP). Sixth, phosphatidylglycerophosphatase and protein-tyrosine phosphatase dephosphorylates PGP to form phosphatidylglycerol (PG). Last, cardiolipin synthase catalyzes the synthesis of cardiolipin by transferring a phosphatidyl group from a second CDP-diacylglycerol to PG. It requires a divalent metal cation cofactor.

## Proteins
Glycerol-3-phosphate dehydrogenase [NAD(+)], cytoplasmic (Gpd1, P13707); Glycerol-3-phosphate dehydrogenase [NAD(+)], cytoplasmic (Gpd1, Q5DTS5); 1-Acyl-sn-glycerol-3-phosphate acyltransferase epsilon (Agpat5, Q9D1E8); 1-acyl-sn-glycerol-3-phosphate acyltransferase epsilon (Agpat5, Q8CGN6); Phosphatidate cytidylyltransferase 2 (Cds2, Q99L43); Phosphatidate cytidylyltransferase 2 (Cds2, Q6NSU1); CDP-diacylglycerol--glycerol-3-phosphate 3-phosphatidyltransferase, mitochondrial (Pgs1, Q8BHF7); CDP-diacylglycerol--glycerol-3-phosphate 3-phosphatidyltransferase, mitochondrial (Pgs1, Q8R4R7); Phosphatidylglycerophosphatase and protein-tyrosine phosphatase 1 (Ptpmt1, Q66GT5); Phosphatidylglycerophosphatase and protein-tyrosine phosphatase 1 (Ptpmt1, Q9D622); Glycerol-3-phosphate acyltransferase; Cardiolipin synthase

## Genes in the diagram
Gpam, Crls1

## Metabolites
Anteisopentacosanoyl-CoA; CDP-DG(i-13:0/a-25:0); CDP-DG(i-17:0/i-22:0); Coenzyme A; Cytidine monophosphate; Cytidine triphosphate; Dihydroxyacetone phosphate; Glycerol 3-phosphate; Hydrogen Ion; Isotridecanoyl-CoA; LysoPA(i-13:0/0:0); NAD; NADH; PA(i-13:0/a-25:0); PG(16:0/16:0); PGP(i-13:0/a-25:0); Phosphate; Pyrophosphate; Water

## Reactions among these elements
1. Dihydroxyacetone phosphate + NADH => Glycerol 3-phosphate + NAD; catalysed by Glycerol-3-phosphate dehydrogenase [NAD(+)], cytoplasmic (Gpd1)
2. Isotridecanoyl-CoA + Glycerol 3-phosphate => Coenzyme A + LysoPA(i-13:0/0:0); catalysed by Glycerol-3-phosphate acyltransferase
3. LysoPA(i-13:0/0:0) + Anteisopentacosanoyl-CoA => PA(i-13:0/a-25:0) + Coenzyme A; catalysed by 1-Acyl-sn-glycerol-3-phosphate acyltransferase epsilon
4. Cytidine triphosphate + PA(i-13:0/a-25:0) => Pyrophosphate + CDP-DG(i-13:0/a-25:0); catalysed by Phosphatidate cytidylyltransferase 2
5. CDP-DG(i-13:0/a-25:0) + Glycerol 3-phosphate => PGP(i-13:0/a-25:0) + Cytidine monophosphate; catalysed by CDP-diacylglycerol--glycerol-3-phosphate 3-phosphatidyltransferase, mitochondrial

## References
PMID 3027100, PMID 3755721, PMID 3015943, PMID 1721057, PMID 16682971, PMID 16141072